Butirosin and neomycin biosynthesis in Acidithiobacillus ferrooxidans (strain ATCC 53993)
Subsystem of Path2Models BMID000000140421, a genome-scale metabolic model of Acidithiobacillus ferrooxidans (strain ATCC 53993). It holds 3 reactions and 3 genes.
The model assigns no subsystems; reactions are grouped by the KEGG pathway of their KEGG reaction, so a group may be only a fragment of its pathway. Arrows are two-way because the pipeline did not curate directions.

- H(+) + beta-D-glucose 6-phosphate(2-) + ADP <=> ATP + D-glucopyranose in the intracellular. ATP:D-glucose 6-phosphotransferase (EC 2.7.1.1, 2.7.1.2), encoded by Lferr_2462.
- 2 H(+) + flavin mononucleotide + NADPH <=> FMNH2 + NADP(+) in the intracellular. FMNH2:NADP+ oxidoreductase (EC 1.5.1.-, 1.5.1.29, 1.5.1.38, 1.5.1.39), encoded by MetaCyc_GHE0_2478_MONOMER.
- 2 H(+) + NADH(2-) + flavin mononucleotide <=> FMNH2 + NAD(+) in the intracellular. FMNH2:NAD+ oxidoreductase (EC 1.5.1.-, 1.5.1.29, 1.5.1.39, 1.5.1.41, 1.5.1.42), encoded by MetaCyc_GHE0_1901_MONOMER.

Genes: Lferr_2462, MetaCyc_GHE0_2478_MONOMER, MetaCyc_GHE0_1901_MONOMER